A KEGG organism pathway
Organism: Burkholderia pseudomallei TSV202 (Prokaryotes > Bacteria > Betaproteobacteria > Burkholderia)
Projected from a reference pathway through KEGG orthologs, so not all of it need apply to this organism.

## Reactions
* Formaldehyde => Formate. Formaldehyde + NAD+ + H2O <=> Formate + NADH + H+ (R00604, EC 1.2.1.46). Catalysed by glutathione-independent formaldehyde dehydrogenase: fdhA (X994_4074).
* Chloroacetaldehyde => Chloroacetic acid. Chloroacetaldehyde + NAD+ + H2O <=> Chloroacetic acid + NADH + H+ (R05286, EC 1.2.1.3). Catalysed by aldehyde dehydrogenase (NAD+): X994_1715, X994_684, X994_6552, X994_6299.
* Chloroacetic acid => Glycolate. Chloroacetic acid + H2O <=> Glycolate + Hydrochloric acid (R05287, EC 3.8.1.2, 3.8.1.3). Catalysed by 2-haloacid dehalogenase: dehII (X994_398), dehII (X994_5228), X994_3072; haloacetate dehalogenase: X994_2367.
* trans-3-Chloro-2-propene-1-ol => trans-3-Chloroallyl aldehyde. trans-3-Chloro-2-propene-1-ol + NAD+ <=> trans-3-Chloroallyl aldehyde + NADH + H+ (R05233, EC 1.1.1.1). Catalysed by S-(hydroxymethyl)glutathione dehydrogenase / alcohol dehydrogenase: X994_1916; alcohol dehydrogenase, propanol-preferring: adhA (X994_5150), X994_5178; alcohol dehydrogenase: X994_754.
* trans-3-Chloroallyl aldehyde => trans-3-Chloroacrylic acid. trans-3-Chloroallyl aldehyde + H2O <=> trans-3-Chloroacrylic acid + 2 H+ (R05237, EC 1.2.1.3). Catalysed by aldehyde dehydrogenase (NAD+): X994_1715, X994_684, X994_6552, X994_6299.
* cis-3-Chloro-2-propene-1-ol => cis-3-Chloroallyl aldehyde. cis-3-Chloro-2-propene-1-ol + NAD+ <=> cis-3-Chloroallyl aldehyde + NADH + H+ (R05234, EC 1.1.1.1). Catalysed by S-(hydroxymethyl)glutathione dehydrogenase / alcohol dehydrogenase: X994_1916; alcohol dehydrogenase, propanol-preferring: adhA, X994_5178; alcohol dehydrogenase: X994_754.
* cis-3-Chloroallyl aldehyde => cis-3-Chloroacrylic acid. cis-3-Chloroallyl aldehyde + H2O <=> cis-3-Chloroacrylic acid + 2 H+ (R05238, EC 1.2.1.3). Catalysed by aldehyde dehydrogenase (NAD+): X994_1715, X994_684, X994_6552, X994_6299.

This pathway is Chloroalkane and chloroalkene degradation - Burkholderia pseudomallei TSV202.
KEGG pathway but00625
Class: Metabolism > Xenobiotics biodegradation and metabolism
